A KEGG organism pathway
Organism: Mesoplasma tabanidae (Prokaryotes > Bacteria > Mycoplasmatota > Mesoplasma)
Projected from a reference pathway through KEGG orthologs, so not all of it need apply to this organism.

Reaction sequence 1
1) alpha-D-Glucose => alpha-D-Glucose 6-phosphate. ATP + alpha-D-Glucose <=> ADP + alpha-D-Glucose 6-phosphate (R01786, EC 2.7.1.2). Catalysed by glucokinase: glk (MTABA_v1c05420).
2) alpha-D-Glucose 6-phosphate <=> D-Fructose 6-phosphate (R13199, EC 5.3.1.9). Catalysed by glucose-6-phosphate isomerase: pgi (MTABA_v1c02680).
3) D-Fructose 6-phosphate => D-Fructose 1,6-bisphosphate. ATP + D-Fructose 6-phosphate <=> ADP + D-Fructose 1,6-bisphosphate (R00756, EC 2.7.1.11). Catalysed by 6-phosphofructokinase 1: pfkA (MTABA_v1c01820).
4) D-Fructose 1,6-bisphosphate <=> Glycerone phosphate + D-Glyceraldehyde 3-phosphate (R01068, EC 4.1.2.13). Catalysed by fructose-bisphosphate aldolase, class II: fbaA (MTABA_v1c06870).
5) Glycerone phosphate <=> D-Glyceraldehyde 3-phosphate. D-Glyceraldehyde 3-phosphate <=> Glycerone phosphate (R01015, EC 5.3.1.1). Catalysed by triosephosphate isomerase (TIM): tpiA (MTABA_v1c05500).
6) D-Glyceraldehyde 3-phosphate <=> 3-Phospho-D-glyceroyl phosphate. D-Glyceraldehyde 3-phosphate + Orthophosphate + NAD+ <=> 3-Phospho-D-glyceroyl phosphate + NADH + H+ (R01061, EC 1.2.1.12). Catalysed by glyceraldehyde 3-phosphate dehydrogenase (phosphorylating): gap (MTABA_v1c06270).
7) 3-Phospho-D-glyceroyl phosphate <=> 3-Phospho-D-glycerate. ATP + 3-Phospho-D-glycerate <=> ADP + 3-Phospho-D-glyceroyl phosphate (R01512, EC 2.7.2.3). Catalysed by phosphoglycerate kinase: pgk (MTABA_v1c06260).
8) 3-Phospho-D-glycerate <=> 2-Phospho-D-glycerate. 2-Phospho-D-glycerate <=> 3-Phospho-D-glycerate (R01518, EC 5.4.2.12). Catalysed by 2,3-bisphosphoglycerate-independent phosphoglycerate mutase: gpm (MTABA_v1c05480).
9) 2-Phospho-D-glycerate <=> Phosphoenolpyruvate. 2-Phospho-D-glycerate <=> Phosphoenolpyruvate + H2O (R00658, EC 4.2.1.11). Catalysed by enolase 1/2/3: eno (MTABA_v1c05120).
10) Phosphoenolpyruvate => Pyruvate. ATP + Pyruvate <=> ADP + Phosphoenolpyruvate (R00200, EC 2.7.1.40). Catalysed by pyruvate kinase: pyk (MTABA_v1c01830).

Reaction sequence 2
1) Acetyl-CoA <=> Acetyl phosphate. Acetyl-CoA + Orthophosphate <=> CoA + Acetyl phosphate (R00230, EC 2.3.1.8). Catalysed by phosphate acetyltransferase: eutD (MTABA_v1c00410).
2) Acetyl phosphate <=> Acetate. ATP + Acetate <=> ADP + Acetyl phosphate (R00315, EC 2.7.2.1). Catalysed by acetate kinase: ackA (MTABA_v1c00420).

Reaction sequence 3 (genes listed for only part of it)
1) CO2 + D-Ribulose 1,5-bisphosphate => 3-Phospho-D-glycerate. Reaction R00024. No gene is listed for this step.
2) 3-Phospho-D-glycerate <=> 3-Phospho-D-glyceroyl phosphate. Reaction R01512 (pgk), as in step 7 of reaction sequence 1.
3) 3-Phospho-D-glyceroyl phosphate <=> D-Glyceraldehyde 3-phosphate. Reaction R01061 (gap), as in step 6 of reaction sequence 1.
4) D-Glyceraldehyde 3-phosphate <=> Glycerone phosphate. Reaction R01015 (tpiA), as in step 5 of reaction sequence 1.
5) D-Glyceraldehyde 3-phosphate + Glycerone phosphate <=> D-Fructose 1,6-bisphosphate. Reaction R01068 (fbaA), as in step 4 of reaction sequence 1.
6) D-Fructose 1,6-bisphosphate => D-Fructose 6-phosphate. Reaction R00762. No gene is listed for this step.
7) D-Fructose 6-phosphate + D-Glyceraldehyde 3-phosphate <=> D-Erythrose 4-phosphate + D-Xylulose 5-phosphate (R01067, EC 2.2.1.1). Catalysed by transketolase: tkt (MTABA_v1c03880).
8) D-Erythrose 4-phosphate + Glycerone phosphate => Sedoheptulose 1,7-bisphosphate. Sedoheptulose 1,7-bisphosphate <=> Glycerone phosphate + D-Erythrose 4-phosphate (R01829, EC 4.1.2.13). Catalysed by fructose-bisphosphate aldolase, class II: fbaA.
9) From the product of step 7: D-Erythrose 4-phosphate + D-Fructose 6-phosphate <=> Sedoheptulose 7-phosphate + D-Glyceraldehyde 3-phosphate. Reaction R08575. No gene is listed for this step.
10) From the product of step 8: Sedoheptulose 1,7-bisphosphate => Sedoheptulose 7-phosphate. Reaction R01845. No gene is listed for this step.
11) Sedoheptulose 7-phosphate + D-Glyceraldehyde 3-phosphate <=> D-Ribose 5-phosphate + D-Xylulose 5-phosphate (R01641, EC 2.2.1.1). Catalysed by transketolase: tkt.
12) D-Ribose 5-phosphate <=> D-Ribulose 5-phosphate (R01056, EC 5.3.1.6). Catalysed by ribose 5-phosphate isomerase B: rpiB (MTABA_v1c01110).
13) From the product of step 11: D-Xylulose 5-phosphate <=> D-Ribulose 5-phosphate. D-Ribulose 5-phosphate <=> D-Xylulose 5-phosphate (R01529, EC 5.1.3.1). Catalysed by ribulose-phosphate 3-epimerase: rpe (MTABA_v1c02320).
14) D-Ribulose 5-phosphate => D-Ribulose 1,5-bisphosphate. Reaction R01523. No gene is listed for this step.

Further reactions
* Glycine => L-Serine. 5,10-Methylenetetrahydrofolate + Glycine + H2O <=> Tetrahydrofolate + L-Serine (R00945, EC 2.1.2.1). Catalysed by glycine hydroxymethyltransferase: glyA (MTABA_v1c01120).
* Glycine => Ammonia. Glycine + Tetrahydrofolate + NAD+ <=> 5,10-Methylenetetrahydrofolate + Ammonia + CO2 + NADH + H+ (R01221, EC 1.4.1.27). Catalysed by dihydrolipoyl dehydrogenase: pdhD (MTABA_v1c00400).
* 10-Formyltetrahydrofolate => 5,10-Methenyltetrahydrofolate. 5,10-Methenyltetrahydrofolate + H2O <=> 10-Formyltetrahydrofolate + H+ (R01655, EC 3.5.4.9). Catalysed by methylenetetrahydrofolate dehydrogenase (NADP+) / methenyltetrahydrofolate cyclohydrolase: folD (MTABA_v1c01730).
* 5,10-Methenyltetrahydrofolate => 5,10-Methylenetetrahydrofolate. 5,10-Methylenetetrahydrofolate + NADP+ <=> 5,10-Methenyltetrahydrofolate + NADPH (R01220, EC 1.5.1.5). Catalysed by methylenetetrahydrofolate dehydrogenase (NADP+) / methenyltetrahydrofolate cyclohydrolase: folD.
* Dihydrolipoylprotein => Lipoylprotein. Dihydrolipoylprotein + NAD+ <=> Lipoylprotein + NADH + H+ (R03815, EC 1.8.1.4). Catalysed by dihydrolipoyl dehydrogenase: pdhD.
* D-Ribose 5-phosphate <=> 5-Phospho-alpha-D-ribose 1-diphosphate. ATP + D-Ribose 5-phosphate <=> AMP + 5-Phospho-alpha-D-ribose 1-diphosphate (R01049, EC 2.7.6.1). Catalysed by ribose-phosphate pyrophosphokinase: prsA (MTABA_v1c00780).
* Pyruvate => Acetyl-CoA. Pyruvate + CoA + NAD+ <=> Acetyl-CoA + CO2 + NADH + H+ (R00209, EC 1.2.1.104). Catalysed by pyruvate dehydrogenase E1 component subunit alpha: pdhA (MTABA_v1c00370); pyruvate dehydrogenase E1 component subunit beta: pdhB (MTABA_v1c00380); dihydrolipoyl dehydrogenase: pdhD; pyruvate dehydrogenase E2 component (dihydrolipoyllysine-residue acetyltransferase): pdhC (MTABA_v1c00390).
* D-Glyceraldehyde 3-phosphate => 3-Phospho-D-glycerate. D-Glyceraldehyde 3-phosphate + NADP+ + H2O <=> 3-Phospho-D-glycerate + NADPH + H+ (R01058, EC 1.2.1.9). Catalysed by glyceraldehyde-3-phosphate dehydrogenase (NADP+): gapN (MTABA_v1c02710).
* 2-Oxoglutarate => Succinyl-CoA. 2-Oxoglutarate + CoA + NAD+ <=> Succinyl-CoA + CO2 + NADH + H+ (R08549, EC 1.2.1.105). Catalysed by dihydrolipoyl dehydrogenase: pdhD.
* alpha-D-Glucose 6-phosphate <=> beta-D-Fructose 6-phosphate (R02740, EC 5.3.1.9). Catalysed by glucose-6-phosphate isomerase: pgi.

This pathway is Carbon metabolism - Mesoplasma tabanidae.
KEGG pathway mtab01200
Class: Pathway map

Modules complete in this genome
* Glycolysis, core module involving three-carbon compounds (M00002)
* PRPP biosynthesis, ribose-5P => PRPP (M00005)
* Glycolysis (Embden-Meyerhof pathway), glucose => pyruvate (M00001)
* Phosphate acetyltransferase-acetate kinase pathway, acetyl-CoA => acetate (M00579)
* Pyruvate oxidation, pyruvate => acetyl-CoA (M00307)
